S65_minglc_871_04-11-2021 (andreas-wagner-uzh/community-assembly-2022): Fluorobenzoate degradation
Organism: an organism or community that the file does not name
3 reactions.
The model file names no subsystems; reactions are grouped by the subsystem or pathway that their identifiers have in BiGG, VMH, KEGG or MetaCyc, so a group may be only a fragment of its pathway.

- ATP + CoA + 4-Chlorobenzoate → PPi + AMP + 4-Chlorobenzoyl-CoA in the cytosol. 4-Chlorobenzoate:CoA ligase, no gene assigned.
- H2O + 4-Chlorobenzoyl-CoA → H+ + cl + 4-Hydroxybenzoyl-CoA in the cytosol. 4-Chlorobenzoyl CoA chlorohydrolase, no gene assigned.
- NADP + fru ⇌ NADPH + H+ + 5-Dehydro-D-fructose in the cytosol. D-Fructose:NADP+ 5-oxidoreductase, no gene assigned.